One subsystem of 77095.0 (lanl/friendlyNets), a genome-scale metabolic model of Segatella bryantii: 11 reactions and 14 genes.
The model file names no subsystems; reactions are grouped by the subsystem or pathway that their identifiers have in BiGG, VMH, KEGG or MetaCyc, so a group may be only a fragment of its pathway.

1. ATP:oxaloacetate carboxy-lyase (transphosphorylating;phosphoenolpyruvate-forming), EC 4.1.1.49
   Oxaloacetate + ATP => CO2 + Phosphoenolpyruvate + ADP  (cytosol)
   Genes: UKK76335.1

2. 2-phospho-D-glycerate hydro-lyase (phosphoenolpyruvate-forming), EC 4.2.1.11
   2-Phospho-D-glycerate <=> H2O + Phosphoenolpyruvate  (cytosol)
   Genes: UKK74795.1

3. ATP:pyruvate 2-O-phosphotransferase, EC 2.7.1.40
   ATP + Pyruvate => ADP + Phosphoenolpyruvate + H+  (cytosol)
   Genes: UKK75542.1

4. D-Glyceraldehyde-3-phosphate:NAD+ oxidoreductase(phosphorylating), EC 1.2.1.12, 1.2.1.59
   NAD + Phosphate + Glyceraldehyde3-phosphate <=> 1,3-Bisphospho-D-glycerate + NADH + H+  (cytosol)
   Genes: UKK76623.1

5. ATP:3-phospho-D-glycerate 1-phosphotransferase, EC 2.7.2.3
   ATP + 3-Phosphoglycerate <=> ADP + 1,3-Bisphospho-D-glycerate  (cytosol)
   Genes: UKK76818.1

6. beta-D-Glucose 6-phosphate ketol-isomerase, EC 5.3.1.9
   beta-D-Glucose 6-phosphate <=> D-fructose-6-phosphate  (cytosol)
   Genes: UKK75746.1

7. 2-Phospho-D-glycerate 2,3-phosphomutase, EC 5.4.2.1, 5.4.2.11, 5.4.2.12
   2-Phospho-D-glycerate <=> 3-Phosphoglycerate  (cytosol)
   Genes: UKK76182.1

8. pyruvate:thiamin diphosphate acetaldehydetransferase (decarboxylating), EC 1.2.4.1, 2.2.1.6, 4.1.1.1
   Pyruvate + TPP + H+ => 2-Hydroxyethyl-ThPP + CO2  (cytosol)
   Genes: UKK75589.1 and UKK75590.1

9. Acetate:CoA ligase (AMP-forming), EC 6.2.1.1
   ATP + CoA + Acetate => PPi + AMP + Acetyl-CoA + H+  (cytosol)
   Genes: UKK76127.1

10. alpha-D-Glucose 1-phosphate 1,6-phosphomutase, EC 5.4.2.2, 5.4.2.5
   Glucose-1-phosphate <=> D-glucose-6-phosphate  (cytosol)
   Genes: UKK74866.1 or UKK76861.1

11. D-glucose 1-epimerase, EC 5.1.3.3
   D-Glucose <=> beta-D-Glucose  (cytosol)
   Genes: UKK75529.1 or UKK75532.1

Genes: UKK76335.1, UKK75542.1, UKK76623.1, UKK75746.1, UKK76818.1, UKK76182.1, UKK75589.1, UKK75590.1, UKK74795.1, UKK76127.1, UKK74866.1, UKK76861.1, UKK75529.1, UKK75532.1

Subsystem: Glycolysis / Gluconeogenesis